Butanoate metabolism in an organism or community that the file does not name
Subsystem of SRR9275386.asm1 (Gibbons-Lab/2021_microbiome_course_data), a genome-scale metabolic model of an organism or community that the file does not name. It holds 17 reactions and 17 genes.
The model file names no subsystems; reactions are grouped by the subsystem or pathway that their identifiers have in BiGG, VMH, KEGG or MetaCyc, so a group may be only a fragment of its pathway.

1. Alcohol dehydrogenase (butanol) NADP depnedent (ALCD4y), EC 1.1.1.-, 1.1.1.1, 1.1.1.188, 1.1.1.2, 1.1.1.21
   Butanol + NADP+ -> Butanal + H+ + NADPH  (cytosol)
   Genes: k141_208_2

2. Butanol synthase (BTS), EC 1.1.1.-
   Butanal + H+ + NADH <-> 1-Butanol + NAD+  (cytosol)
   Genes: k141_208_12 or k141_208_2 or k141_245_6

3. Butanol synthase (NADPH) (BTS_nadph), EC 1.1.1.-, 1.1.1.1, 1.1.1.188, 1.1.1.2, 1.1.1.21
   Butanal + H+ + NADPH -> 1-Butanol + NADP+  (cytosol)
   Genes: k141_208_2

4. 3-HYDROXYBUTYRATE-DEHYDROGENASE-RXN (BDH), EC 1.1.1.30
   (R)-3-Hydroxybutanoate + NAD+ <-> Acetoacetate + H+ + NADH  (cytosol)
   Genes: k141_121_92 or k141_169_138 or k141_28_23

5. R R  butanediol dehydrogenase (BTDD_RR), EC 1.1.1.4
   R R 2 3 Butanediol + NAD+ <-> R Acetoin + H+ + NADH  (cytosol)
   Genes: k141_17_51 or k141_28_20

6. Acetoin dehydrogenase (ACTD), EC 1.1.1.303
   R Acetoin + NAD+ -> Diacetyl + H+ + NADH  (cytosol)
   Genes: k141_28_23

7. ACTD_1
   Diacetyl + NADH + H+ -> R Acetoin + NAD+  (cytosol)
   Genes: k141_182_56

8. SAOR
   Diacetyl + NADH + H+ -> S-acetoin + NAD+  (cytosol)
   Genes: k141_182_56

9. AAAN
   Acetaldehyde + Acetyl-CoA + H+ + NADH <-> S-acetoin + CoA + NAD+  (cytosol)
   Genes: k141_169_141

10. Butyrate kinase (BUTKr), EC 2.7.2.7
   ATP + Butyrate (n-C4:0) <-> ADP + Butanoyl phosphate  (cytosol)
   Genes: k141_208_87

11. Phosphate butyryltransferase (PBUTT), EC 2.3.1.19
   Butanoyl-CoA + Phosphate <-> Butanoyl phosphate + CoA  (cytosol)
   Genes: k141_208_86 or k141_6_8

12. HCO3 equilibration reaction (HCO3E), EC 4.2.1.1
   CO2 + H2O <-> H+ + Bicarbonate  (cytosol)
   Genes: k141_169_170 or k141_211_3 (can also be spontaneous)

13. HMGL_2
   Hydroxymethylglutaryl CoA -> Acetoacetate + Acetyl-CoA  (cytosol)
   Genes: k141_188_4

14. T2ECR
   Crotonoyl-CoA + H+ + NADPH -> Butanoyl-CoA + NADP+  (cytosol)
   Genes: k141_211_20

15. BNOCA
   Butanoyl-CoA + H+ + NADPH -> Butanal + CoA + NADP+  (cytosol)
   Genes: k141_208_2

16. Butyryl-coA reductase (NADH) (BTCOARx), EC 1.2.1.10, 1.2.1.57, 1.2.1.87
   Butanoyl-CoA + H+ + NADH -> Butanal + CoA + NAD+  (cytosol)
   Genes: k141_208_2

17. VACOAI_2
   4 H+ + Vinylacetyl-CoA <-> Crotonyl-CoA  (cytosol)

Genes: k141_169_141, k141_28_23, k141_182_56, k141_208_2, k141_121_92, k141_169_138, k141_17_51, k141_28_20, k141_208_12, k141_245_6, k141_208_87, k141_169_170, k141_211_3, k141_188_4, k141_208_86, k141_6_8, k141_211_20